Glycosphingolipid biosynthesis-lacto and neolacto series in Homo sapiens
Subsystem of blankName (saracardoso/Metabolic_Models), a genome-scale metabolic model of Homo sapiens. It holds 40 reactions and 25 genes.

1. MAR00859, EC 2.4.1.206
   LacCer pool + UDP-N-acetylglucosamine => H+ + lc3Cer + UDP  (cytosol)
   Genes: B3GNT5

2. MAR00860, EC 2.4.1.86
   lc3Cer + UDP-galactose => H+ + lc4Cer + UDP  (cytosol)
   Genes: B3GALT2 or B3GALT1 or B3GALT5

3. MAR00864, EC 2.4.1.69
   GDP-L-fucose + lc4Cer => GDP + H+ + IV2Fuc-Lc4Cer  (cytosol)
   Genes: FUT1 or FUT2 Closed in the default model.

4. MAR00867, EC 2.4.1.40
   IV2Fuc-Lc4Cer + UDP-N-acetyl-D-galactosamine => H+ + type I A glycolipid + UDP  (cytosol)
   Genes: ABO Closed in the default model.

5. MAR00870, EC 2.4.1.65
   GDP-L-fucose + type I A glycolipid => fucacgalfucgalacglcgalgluside heparan sulfate + GDP + H+  (cytosol)
   Genes: FUT5 or FUT6 or FUT3 Closed in the default model.

6. MAR00868, EC 2.4.1.37
   IV2Fuc-Lc4Cer + UDP-galactose => H+ + type I B glycolipid + UDP  (cytosol)
   Genes: ABO Closed in the default model.

7. MAR00873, EC 2.4.1.65
   G00040 + GDP + H+ <=> GDP-L-fucose + type I B glycolipid  (cytosol)
   Genes: FUT5 or FUT6 or FUT3

8. MAR00866, EC 2.4.1.69
   G00038 + GDP-L-fucose => GDP + H+ + type I B glycolipid  (cytosol)
   Genes: FUT1 or FUT2

9. MAR00878, EC 2.4.1.152, 2.4.1.-
   GDP-L-fucose + sialyl-3-paragloboside => GDP + H+ + IV3NeuAc,III3Fuc-nLc4Cer  (cytosol)
   Genes: FUT9 or FUT7 or FUT4 Closed in the default model.

10. MAR00883, EC 2.4.1.69
   GDP-L-fucose + paragloboside => GDP + H+ + IV2Fuc-nLc4Cer  (cytosol)
   Genes: FUT1 or FUT2 Closed in the default model.

11. MAR00884, EC 2.4.1.40
   IV2Fuc-nLc4Cer + UDP-N-acetyl-D-galactosamine => H+ + type II A antigen + UDP  (cytosol)
   Genes: ABO Closed in the default model.

12. MAR00885, EC 2.4.1.-
   type II A antigen + UDP-galactose => G00057 + H+ + UDP  (cytosol) Closed in the default model.

13. MAR00886, EC 2.4.1.69
   G00057 + GDP-L-fucose => GDP + H+ + type III H glycolipid  (cytosol)
   Genes: FUT1 or FUT2 Closed in the default model.

14. MAR00887, EC 2.4.1.40
   type III H glycolipid + UDP-N-acetyl-D-galactosamine => H+ + type III A glycolipid + UDP  (cytosol)
   Genes: ABO Closed in the default model.

15. MAR00893, EC 2.4.1.152, 2.4.1.65, 2.4.1.-
   GDP-L-fucose + nLc8Cer => G00084 + GDP + H+  (cytosol)
   Genes: FUT5 or FUT6 or FUT3 or FUT9 or FUT4 Closed in the default model.

16. MAR00894, EC 2.4.1.152, 2.4.1.65, 2.4.1.-
   G00084 + GDP-L-fucose => G00085 + GDP + H+  (cytosol)
   Genes: FUT5 or FUT6 or FUT3 or FUT9 or FUT4 Closed in the default model.

17. MAR00895, EC 2.4.1.152, 2.4.1.65, 2.4.1.-
   G00085 + GDP-L-fucose => G00086 + GDP + H+  (cytosol)
   Genes: FUT5 or FUT6 or FUT3 or FUT9 or FUT4 Closed in the default model.

18. MAR00898, EC 2.4.1.69
   GDP-L-fucose + nLc6Cer => GDP + H+ + VI2Fuc-nLc6  (cytosol)
   Genes: FUT1 or FUT2 Closed in the default model.

19. MAR00899, EC 2.4.1.152, 2.4.1.65, 2.4.1.-
   GDP-L-fucose + VI2Fuc-nLc6 => G00081 + GDP + H+  (cytosol)
   Genes: FUT5 or FUT6 or FUT3 or FUT9 or FUT4 Closed in the default model.

20. MAR00900, EC 2.4.1.152, 2.4.1.65, 2.4.1.-
   G00081 + GDP-L-fucose => G00082 + GDP + H+  (cytosol)
   Genes: FUT5 or FUT6 or FUT3 or FUT9 or FUT4 Closed in the default model.

21. MAR00901, EC 2.4.1.37
   UDP-galactose + VI2Fuc-nLc6 => G00083 + H+ + UDP  (cytosol)
   Genes: ABO Closed in the default model.

22. MAR00902, EC 2.4.1.40
   UDP-N-acetyl-D-galactosamine + VI2Fuc-nLc6 => G00072 + H+ + UDP  (cytosol)
   Genes: ABO Closed in the default model.

23. MAR00903, EC 2.4.1.-
   G00072 + UDP-galactose => G00073 + H+ + UDP  (cytosol) Closed in the default model.

24. MAR00904, EC 2.4.1.69
   G00073 + GDP-L-fucose => G00074 + GDP + H+  (cytosol)
   Genes: FUT1 or FUT2 Closed in the default model.

25. MAR00905, EC 2.4.1.40
   G00074 + UDP-N-acetyl-D-galactosamine => H+ + type IIIAb + UDP  (cytosol)
   Genes: ABO Closed in the default model.

26. MAR00908, EC 2.4.1.69
   GDP-L-fucose + iso-nLc8Cer => GDP + H+ + monofucosyllactoisooctaosylceramide  (cytosol)
   Genes: FUT1 or FUT2 Closed in the default model.

27. MAR00909, EC 2.4.1.69
   GDP-L-fucose + monofucosyllactoisooctaosylceramide => G00079 + GDP + H+  (cytosol)
   Genes: FUT1 or FUT2 Closed in the default model.

28. MAR00911, EC 2.4.1.152, 2.4.1.65, 2.4.1.-
   GDP-L-fucose + nLc6Cer => GDP + H+ + III3Fuc-nLc6Cer  (cytosol)
   Genes: FUT5 or FUT6 or FUT3 or FUT9 or FUT4 Closed in the default model.

29. MAR00865, EC 2.4.1.87
   lc4Cer + UDP-galactose => G00038 + H+ + UDP  (cytosol)
   Genes: GBGT1

30. MAR00875, EC 2.4.1.-
   lc3Cer + UDP-galactose => H+ + paragloboside + UDP  (cytosol)
   Genes: B4GALT1 or B4GALT2 or B4GALT4 or B4GALT3 Closed in the default model.

31. MAR00876, EC 2.4.99.10
   CMP-N-acetylneuraminate + paragloboside => CMP + H+ + sialyl-3-paragloboside  (cytosol)
   Genes: ST3GAL6 Closed in the default model.

32. MAR00877, EC 2.4.99.8
   CMP-N-acetylneuraminate + sialyl-3-paragloboside => 3,8-LD1 + CMP + H+  (cytosol)
   Genes: ST8SIA1 Closed in the default model.

33. MAR00889, EC 2.4.1.149, 2.4.1.-
   paragloboside + UDP-N-acetylglucosamine => H+ + nLc5Cer + UDP  (cytosol)
   Genes: B3GNT2 or B4GAT1 or B3GNT4 or B3GNT3 Closed in the default model.

34. MAR00890, EC 2.4.1.-
   nLc5Cer + UDP-galactose => H+ + nLc6Cer + UDP  (cytosol)
   Genes: B4GALT1 or B4GALT2 or B4GALT4 or B4GALT3 Closed in the default model.

35. MAR00891, EC 2.4.1.149, 2.4.1.-
   nLc6Cer + UDP-N-acetylglucosamine => H+ + nLc7Cer + UDP  (cytosol)
   Genes: B3GNT2 or B4GAT1 or B3GNT4 or B3GNT3 Closed in the default model.

36. MAR00892, EC 2.4.1.-
   nLc7Cer + UDP-galactose => H+ + nLc8Cer + UDP  (cytosol)
   Genes: B3GNT3 Closed in the default model.

37. MAR00906, EC 2.4.1.150
   nLc6Cer + UDP-N-acetylglucosamine => G00077 + H+ + UDP  (cytosol)
   Genes: GCNT2 Closed in the default model.

38. MAR00907, EC 2.4.1.-
   G00077 + UDP-galactose => H+ + iso-nLc8Cer + UDP  (cytosol) Closed in the default model.

39. MAR00910, EC 2.4.99.10
   CMP-N-acetylneuraminate + nLc6Cer => CMP + H+ + VI3NeuAc-nLc6Cer  (cytosol)
   Genes: ST3GAL6 Closed in the default model.

40. MAR00912, EC 2.4.1.23
   sphingosine + UDP-galactose => H+ + psychosine + UDP  (cytosol) Closed in the default model.

Genes: B3GNT5, B3GALT2, B3GALT1, B3GALT5, FUT1, FUT2, GBGT1, ABO, FUT5, FUT6, FUT3, B4GALT1, B4GALT2, B4GALT4, B4GALT3, ST3GAL6, ST8SIA1, FUT9, FUT7, FUT4, B3GNT2, B4GAT1, B3GNT4, B3GNT3, GCNT2